Path2Models BMID000000140882: Nicotinate and nicotinamide metabolism
Organism: Streptococcus pyogenes serotype M1 (strain ATCC BAA-947 / MGAS5005)
20 reactions and 18 genes.
The model assigns no subsystems; reactions are grouped by the KEGG pathway of their KEGG reaction, so a group may be only a fragment of its pathway. Arrows are two-way because the pipeline did not curate directions.

- H(+) + hydrogen peroxide + Iminoaspartate <=> dioxygen + L-aspartate(1-) in the intracellular. L-aspartate:oxygen oxidoreductase (EC 1.4.3.16), no gene assigned.
- Iminoaspartate + glycerone phosphate <=> 2 H2O + quinolinate(2-) + phosphate in the intracellular. glycerone phosphate:iminosuccinate alkyltransferase (cyclizing) (EC 2.5.1.72), no gene assigned.
- 2 H(+) + 5-phosphoribosyl diphosphate + quinolinate(2-) <=> diphosphate(3-) + CO(2) + nicotinate beta-D-ribonucleotide in the intracellular. Nicotinate-nucleotide:pyrophosphate phosphoribosyltransferase (carboxylating) (EC 2.4.2.19), encoded by M5005_Spy_0170 or MetaCyc_GHFC_220_MONOMER.
- nicotinate beta-D-ribonucleotide + H2O <=> beta-D-ribosylnicotinate + phosphate in the intracellular. Nicotinate D-ribonucleotide phosphohydrolase (EC 3.1.3.5), encoded by M5005_Spy_0678.
- H(+) + nicotinate + alpha-D-ribose 1-phosphate(2-) <=> beta-D-ribosylnicotinate + phosphate in the intracellular. Nicotinate D-ribonucleoside:orthophosphate ribosyltransferase (EC 2.4.2.1), encoded by M5005_Spy_0698 or M5005_Spy_0699.
- H(+) + nicotinate beta-D-ribonucleotide + ATP <=> diphosphate(3-) + deamido-NAD(2-) in the intracellular. ATP:nicotinamide-nucleotide adenylyltransferase (EC 2.7.7.1, 2.7.7.18), encoded by M5005_Spy_0263 or MetaCyc_GHFC_319_MONOMER.
- H(+) + diphosphate(3-) + AMP + NAD(+) <=> NH4(+) + ATP + deamido-NAD(2-) in the intracellular. deamido-NAD+:ammonia ligase (AMP-forming) (EC 6.3.1.5, 6.3.5.1), encoded by M5005_Spy_1357 or MetaCyc_GHFC_1428_MONOMER.
- H2O + ATP + deamido-NAD(2-) + L-glutamine zwitterion <=> H(+) + diphosphate(3-) + AMP + NAD(+) + L-glutamate in the intracellular. Deamido-NAD+:L-glutamine amido-ligase (AMP-forming) (EC 6.3.1.5, 6.3.5.1), encoded by M5005_Spy_1357 or MetaCyc_GHFC_1428_MONOMER.
- H(+) + ATP + beta-nicotinamide D-ribonucleotide <=> diphosphate(3-) + NAD(+) in the intracellular. ATP:nicotinamide-nucleotide adenylyltransferase (EC 2.7.7.1, 2.7.7.18), encoded by M5005_Spy_0263.
- H(+) + NADP(+) + ADP <=> ATP + NAD(+) in the intracellular. ATP:NAD+ 2'-phosphotransferase (EC 2.7.1.23), encoded by M5005_Spy_0848 or MetaCyc_GHFC_907_MONOMER.
- NADPH + NAD(+) <=> NADH(2-) + NADP(+) in the intracellular. NADPH:NAD+ oxidoreductase (EC 1.6.1.1, 1.6.1.2), encoded by M5005_Spy_0848.
- H2O + NADP(+) <=> NAD(+) + phosphate in the intracellular. NADP+ 2'-phosphohydrolase (EC 3.1.3.-), encoded by MetaCyc_GHFC_1672_MONOMER.
- H2O + NAD(+) <=> 2 H(+) + AMP + beta-nicotinamide D-ribonucleotide in the intracellular. NAD+ phosphohydrolase (EC 3.6.1.22, 3.6.1.9, 6.5.1.2), no gene assigned.
- H2O + beta-nicotinamide D-ribonucleotide <=> beta-nicotinamide D-riboside + phosphate in the intracellular. Nicotinamide ribonucleotide phosphohydrolase (EC 3.1.3.5), encoded by M5005_Spy_0678 or MetaCyc_GHFC_734_MONOMER.
- H(+) + nicotinamide + alpha-D-ribose 1-phosphate(2-) <=> beta-nicotinamide D-riboside + phosphate in the intracellular. N-Ribosylnicotinamide:orthophosphate ribosyltransferase (EC 2.4.2.1), encoded by M5005_Spy_0698 or M5005_Spy_0699.
- H2O + beta-nicotinamide D-ribonucleotide <=> H(+) + nicotinamide + D-ribose 5-phosphate in the intracellular. Nicotinamide D-ribonucleotide phosphoribohydrolase (EC 3.2.2.14), no gene assigned.
- H2O + NAD(+) <=> H(+) + nicotinamide + ADP-D-ribose in the intracellular. NAD nucleosidase, mitochondrial (EC 3.2.2.5, 3.2.2.6, 3.5.1.-), encoded by MetaCyc_GHFC_189_MONOMER.
- H2O + nicotinamide <=> NH4(+) + nicotinate in the intracellular. Nicotinamide amidohydrolase (EC 3.5.1.19), encoded by MetaCyc_GHFC_1583_MONOMER.
- H(+) + nicotinate + 5-phosphoribosyl diphosphate <=> diphosphate(3-) + nicotinate beta-D-ribonucleotide in the intracellular. Nicotinate D-ribonucleotide:diphosphate phosphoribosyltransferase (EC 2.4.2.11), encoded by M5005_Spy_1358 or MetaCyc_GHFC_1429_MONOMER.
- H2O + beta-nicotinamide D-ribonucleotide <=> NH4(+) + nicotinate beta-D-ribonucleotide in the intracellular. Nicotinamide-D-ribonucleotide amidohydrolase (EC 3.5.1.42), encoded by MetaCyc_GHFC_1881_MONOMER.